One subsystem of Lactobacillus plantarum strain Nizo2831 (Tjmoutinho/Lactobacillus), a genome-scale metabolic model of Lactiplantibacillus plantarum: 3 reactions and 3 genes.
The model file names no subsystems; reactions are grouped by the subsystem or pathway that their identifiers have in BiGG, VMH, KEGG or MetaCyc, so a group may be only a fragment of its pathway.

reaction | equation | compartment | EC | gene rule | PMID
N-Acetyl-beta-alanine amidohydrolase | H2O + N-Acetyl-beta-alanine ⇌ Acetate + beta-Alanine | cytosol | 3.5.1.21 | 1590_._217_._peg_._3010 | -
beta-alanyl-CoA ammonia-lyase (acryloyl-CoA-forming) | beta-Alanyl-CoA ⇌ NH3 + Acrylyl-CoA | cytosol | 4.3.1.6 | 1590_._217_._peg_._652 | -
L-aspartate 1-carboxy-lyase (beta-alanine-forming) | L-Aspartate + H+ → CO2 + beta-Alanine | cytosol | 4.1.1.11, 4.1.1.15 | 1590_._217_._peg_._1898 | -

Subsystem: beta-Alanine metabolism